A KEGG organism pathway
Organism: Methylorubrum extorquens PA1 (Prokaryotes > Bacteria > Alphaproteobacteria > Methylorubrum) (part 3 of 8)
Projected from a reference pathway through KEGG orthologs, so not all of it need apply to this organism.

Reaction sequence 33:
4) dTDP-4-dehydro-beta-L-rhamnose <=> dTDP-L-rhamnose. dTDP-L-rhamnose + NADP+ <=> dTDP-4-dehydro-beta-L-rhamnose + NADPH + H+ (R02777, EC 1.1.1.133). Catalysed by dTDP-4-dehydrorhamnose reductase: Mext_2394, Mext_3692, Mext_3714.

Reaction sequence 34 (genes listed for only part of it):
1) D-Glucose 1-phosphate <=> UDP-glucose. UTP + D-Glucose 1-phosphate <=> Diphosphate + UDP-glucose (R00289, EC 2.7.7.9). Catalysed by UTP--glucose-1-phosphate uridylyltransferase: Mext_3274.
2) UDP-glucose <=> Amylose. UDP-glucose + Amylose <=> UDP + Amylose (R00292, EC 2.4.1.11). Catalysed by glycogen synthase: Mext_2685.
3) From the substrate of step 1: D-Glucose 1-phosphate <=> ADP-glucose. Reaction R00948. No gene is listed for this step.
4) ADP-glucose <=> Amylose. ADP-glucose + Amylose <=> ADP + Amylose (R02421, EC 2.4.1.21). Catalysed by starch synthase: Mext_2025.
5) Amylose <=> Starch (R02110, EC 2.4.1.18). Catalysed by 1,4-alpha-glucan branching enzyme: Mext_2714.

Reaction sequence 35:
1) Octanoyl-[acp] <=> [Lipoyl-carrier protein E2]-N6-octanoyl-L-lysine. Octanoyl-[acp] + Lipoyl-carrier protein E2 <=> [Lipoyl-carrier protein E2]-N6-octanoyl-L-lysine + Acyl-carrier protein (R12427, EC 2.3.1.181). Catalysed by lipoyl(octanoyl) transferase: Mext_4211.
2) [Lipoyl-carrier protein E2]-N6-octanoyl-L-lysine <=> Enzyme N6-(dihydrolipoyl)lysine. [Lipoyl-carrier protein E2]-N6-octanoyl-L-lysine + [Fe-S] cluster scaffold protein carrying a [4Fe-4S]2+ cluster + 2 S-Adenosyl-L-methionine + 2 Reduced [2Fe-2S] ferredoxin + 8 H+ <=> Enzyme N6-(dihydrolipoyl)lysine + [Fe-S] cluster scaffold protein + 2 Hydrogen sulfide + 4 Fe2+ + 2 L-Methionine + 2 5'-Deoxyadenosine + 2 Oxidized [2Fe-2S] ferredoxin (R12423, EC 2.8.1.8). Catalysed by lipoyl synthase: Mext_2799.
3) From the substrate of step 1: Octanoyl-[acp] <=> [Glycine cleavage system H]-N6-octanoyl-L-lysine. Octanoyl-[acp] + Glycine cleavage system H <=> [Glycine cleavage system H]-N6-octanoyl-L-lysine + Acyl-carrier protein (R12428, EC 2.3.1.181). Catalysed by lipoyl(octanoyl) transferase: Mext_4211.
4) [Glycine cleavage system H]-N6-octanoyl-L-lysine <=> Dihydrolipoylprotein. [Glycine cleavage system H]-N6-octanoyl-L-lysine + [Fe-S] cluster scaffold protein carrying a [4Fe-4S]2+ cluster + 2 S-Adenosyl-L-methionine + 2 Reduced [2Fe-2S] ferredoxin + 8 H+ <=> Dihydrolipoylprotein + [Fe-S] cluster scaffold protein + 2 Hydrogen sulfide + 4 Fe2+ + 2 L-Methionine + 2 5'-Deoxyadenosine + 2 Oxidized [2Fe-2S] ferredoxin (R12424, EC 2.8.1.8). Catalysed by lipoyl synthase: Mext_2799.

Reaction sequence 36:
1) GMP <=> Guanosine. GMP + H2O <=> Guanosine + Orthophosphate (R01227, EC 3.1.3.5). Catalysed by 5'/3'-nucleotidase: Mext_4233; 5'-nucleotidase / UDP-sugar diphosphatase: Mext_1472.
2) Guanosine <=> Guanine. Guanosine + Orthophosphate <=> Guanine + alpha-D-Ribose 1-phosphate (R02147, EC 2.4.2.1). Catalysed by purine-nucleoside phosphorylase: Mext_2966; purine-nucleoside/S-methyl-5'-thioadenosine phosphorylase / adenosine deaminase: Mext_2883.
3) Guanine <=> Xanthine. Guanine + H2O <=> Xanthine + Ammonia (R01676, EC 3.5.4.3). Catalysed by guanine deaminase: Mext_1727, Mext_3135.
4) Xanthine <=> Urate. Reaction R02103 (Mext_0837, Mext_2815, Mext_3667, Mext_0836, Mext_2814, Mext_3666, Mext_0835, Mext_2813, Mext_3665), as in step 7 of reaction sequence 18.

Reaction sequence 37:
1) 3-Phospho-D-glycerate <=> 3-Phosphonooxypyruvate. 3-Phospho-D-glycerate + NAD+ <=> 3-Phosphonooxypyruvate + NADH + H+ (R01513, EC 1.1.1.95). Catalysed by D-3-phosphoglycerate dehydrogenase / 2-oxoglutarate reductase: Mext_0213, Mext_0660.
2) 3-Phosphonooxypyruvate <=> O-Phospho-L-serine. O-Phospho-L-serine + 2-Oxoglutarate <=> 3-Phosphonooxypyruvate + L-Glutamate (R04173, EC 2.6.1.52). Catalysed by phosphoserine aminotransferase: Mext_0659.
3) O-Phospho-L-serine <=> L-Serine. O-Phospho-L-serine + H2O <=> L-Serine + Orthophosphate (R00582, EC 3.1.3.3). Catalysed by phosphoserine phosphatase: Mext_2655.

Reaction sequence 38:
1) L-Glutamate <=> L-Glutamyl 5-phosphate. ATP + L-Glutamate <=> ADP + L-Glutamyl 5-phosphate (R00239, EC 2.7.2.11). Catalysed by glutamate 5-kinase: Mext_2867.
2) L-Glutamyl 5-phosphate <=> L-Glutamate 5-semialdehyde. L-Glutamate 5-semialdehyde + Orthophosphate + NADP+ <=> L-Glutamyl 5-phosphate + NADPH + H+ (R03313, EC 1.2.1.41). Catalysed by glutamate-5-semialdehyde dehydrogenase: Mext_2868.
3) L-Glutamate 5-semialdehyde <=> (S)-1-Pyrroline-5-carboxylate. L-Glutamate 5-semialdehyde <=> (S)-1-Pyrroline-5-carboxylate + H2O (R03314). Non-enzymatic.
4) (S)-1-Pyrroline-5-carboxylate <=> L-Proline. L-Proline + NADP+ <=> (S)-1-Pyrroline-5-carboxylate + NADPH + H+ (R01251, EC 1.5.1.2). Catalysed by pyrroline-5-carboxylate reductase: Mext_3769.

Reaction sequence 39:
1) Propanoyl-CoA <=> (S)-Methylmalonyl-CoA. ATP + Propanoyl-CoA + HCO3- <=> ADP + Orthophosphate + (S)-Methylmalonyl-CoA (R01859, EC 6.4.1.3). Catalysed by propionyl-CoA carboxylase alpha subunit: Mext_2996; propionyl-CoA carboxylase beta subunit: Mext_0282.
2) (S)-Methylmalonyl-CoA <=> (R)-Methylmalonyl-CoA. (R)-Methylmalonyl-CoA <=> (S)-Methylmalonyl-CoA (R02765, EC 5.1.99.1). Catalysed by methylmalonyl-CoA/ethylmalonyl-CoA epimerase: Mext_1069.
3) (R)-Methylmalonyl-CoA <=> Succinyl-CoA (R00833, EC 5.4.99.2). Catalysed by methylmalonyl-CoA mutase: Mext_2388, Mext_4794.

Reaction sequence 40:
1) alpha-D-Glucose <=> alpha-D-Glucose 6-phosphate. ATP + alpha-D-Glucose <=> ADP + alpha-D-Glucose 6-phosphate (R01786, EC 2.7.1.2). Catalysed by glucokinase: Mext_4399.
2) alpha-D-Glucose 6-phosphate <=> D-Glucose 1-phosphate. D-Glucose 1-phosphate <=> alpha-D-Glucose 6-phosphate (R00959, EC 5.4.2.2). Catalysed by phosphoglucomutase: Mext_2887; phosphomannomutase / phosphoglucomutase: Mext_4125.
3) D-Glucose 1-phosphate <=> UDP-glucose. Reaction R00289 (Mext_3274), as in step 1 of reaction sequence 34.

Reaction sequence 41:
1) Phosphatidylethanolamine <=> Phosphatidyl-N-methylethanolamine. S-Adenosyl-L-methionine + Phosphatidylethanolamine <=> S-Adenosyl-L-homocysteine + Phosphatidyl-N-methylethanolamine (R02056, EC 2.1.1.17). Catalysed by phosphatidylethanolamine/phosphatidyl-N-methylethanolamine N-methyltransferase: Mext_2962, Mext_4097.
2) Phosphatidyl-N-methylethanolamine <=> Phosphatidyl-N-dimethylethanolamine. S-Adenosyl-L-methionine + Phosphatidyl-N-methylethanolamine <=> S-Adenosyl-L-homocysteine + Phosphatidyl-N-dimethylethanolamine (R03424, EC 2.1.1.71). Catalysed by phosphatidylethanolamine/phosphatidyl-N-methylethanolamine N-methyltransferase: Mext_2962, Mext_4097.
3) Phosphatidyl-N-dimethylethanolamine <=> Phosphatidylcholine. S-Adenosyl-L-methionine + Phosphatidyl-N-dimethylethanolamine <=> S-Adenosyl-L-homocysteine + Phosphatidylcholine (R01320, EC 2.1.1.71). Catalysed by phosphatidylethanolamine/phosphatidyl-N-methylethanolamine N-methyltransferase: Mext_2962, Mext_4097.

Reaction sequence 42:
1) Phosphatidate <=> CDP-diacylglycerol. CTP + Phosphatidate <=> Diphosphate + CDP-diacylglycerol (R01799, EC 2.7.7.41). Catalysed by phosphatidate cytidylyltransferase: Mext_2084.
2) CDP-diacylglycerol <=> Phosphatidylserine. CDP-diacylglycerol + L-Serine <=> CMP + Phosphatidylserine (R01800, EC 2.7.8.8). Catalysed by CDP-diacylglycerol---serine O-phosphatidyltransferase: Mext_4739.
3) Phosphatidylserine <=> Phosphatidylethanolamine. Phosphatidylserine <=> Phosphatidylethanolamine + CO2 (R02055, EC 4.1.1.65). Catalysed by phosphatidylserine decarboxylase: Mext_4740.

Reaction sequence 43:
1) Carbamoyl phosphate + L-Ornithine <=> L-Citrulline. Carbamoyl phosphate + L-Ornithine <=> Orthophosphate + L-Citrulline (R01398, EC 2.1.3.3). Catalysed by ornithine carbamoyltransferase: Mext_4076.
2) L-Citrulline + L-Aspartate <=> N-(L-Arginino)succinate. ATP + L-Citrulline + L-Aspartate <=> AMP + Diphosphate + N-(L-Arginino)succinate (R01954, EC 6.3.4.5). Catalysed by argininosuccinate synthase: Mext_2293.
3) N-(L-Arginino)succinate <=> L-Arginine + Fumarate. N-(L-Arginino)succinate <=> Fumarate + L-Arginine (R01086, EC 4.3.2.1). Catalysed by argininosuccinate lyase: Mext_3289.

Reaction sequence 44:
1) D-Fructose 6-phosphate <=> D-Mannose 6-phosphate. D-Mannose 6-phosphate <=> D-Fructose 6-phosphate (R00772, EC 5.3.1.8). Catalysed by mannose-1-phosphate guanylyltransferase / mannose-6-phosphate isomerase: Mext_4793.
2) D-Mannose 6-phosphate <=> D-Mannose 1-phosphate (R01818, EC 5.4.2.8). Catalysed by phosphomannomutase / phosphoglucomutase: Mext_4125.
3) D-Mannose 1-phosphate <=> GDP-mannose. GTP + D-Mannose 1-phosphate <=> Diphosphate + GDP-mannose (R00885, EC 2.7.7.13). Catalysed by mannose-1-phosphate guanylyltransferase: Mext_3557; mannose-1-phosphate guanylyltransferase / mannose-6-phosphate isomerase: Mext_4793.

Reaction sequence 45:
1) L-Serine <=> O-Acetyl-L-serine. L-Serine + Acetyl-CoA <=> O-Acetyl-L-serine + CoA (R00586, EC 2.3.1.30). Catalysed by serine O-acetyltransferase: Mext_1176, Mext_2111.
2) O-Acetyl-L-serine + Hydrogen sulfide <=> L-Cysteine. O-Acetyl-L-serine + Hydrogen sulfide <=> L-Cysteine + Acetate (R00897, EC 2.5.1.47). Catalysed by cysteine synthase: Mext_0973, Mext_1391.

Reaction sequence 46:
1) L-Arginine <=> L-Ornithine. L-Arginine + H2O <=> L-Ornithine + Urea (R00551, EC 3.5.3.1). Catalysed by arginase: Mext_0544.
2) L-Ornithine <=> Putrescine. L-Ornithine <=> Putrescine + CO2 (R00670, EC 4.1.1.17). Catalysed by ornithine decarboxylase: Mext_0993, Mext_2045.

Reaction sequence 47:
1) L-Glutamate <=> gamma-L-Glutamyl-L-cysteine. ATP + L-Glutamate + L-Cysteine <=> ADP + Orthophosphate + gamma-L-Glutamyl-L-cysteine (R00894, EC 6.3.2.2). Catalysed by glutamate---cysteine ligase: Mext_0901; glutamate---cysteine ligase / carboxylate-amine ligase: Mext_4045, Mext_4653.
2) gamma-L-Glutamyl-L-cysteine <=> Glutathione. ATP + gamma-L-Glutamyl-L-cysteine + Glycine <=> ADP + Orthophosphate + Glutathione (R00497, EC 6.3.2.3). Catalysed by glutathione synthase: Mext_0939.

Reaction sequence 48:
1) Acetyl-CoA <=> Acetyl phosphate. Acetyl-CoA + Orthophosphate <=> CoA + Acetyl phosphate (R00230, EC 2.3.1.8). Catalysed by phosphate acetyltransferase: Mext_0052.
2) Acetyl phosphate <=> Acetate. ATP + Acetate <=> ADP + Acetyl phosphate (R00315, EC 2.7.2.1). Catalysed by acetate kinase: Mext_0053, Mext_0563, Mext_1136.

Reaction sequence 49:
1) (S)-Malate <=> Pyruvate + CO2. (S)-Malate + NADP+ <=> Pyruvate + CO2 + NADPH + H+ (R00216, EC 1.1.1.40). Catalysed by malate dehydrogenase (oxaloacetate-decarboxylating)(NADP+): Mext_0827.
2) Pyruvate <=> Phosphoenolpyruvate. ATP + Pyruvate + Orthophosphate <=> AMP + Phosphoenolpyruvate + Diphosphate (R00206, EC 2.7.9.1). Catalysed by pyruvate, orthophosphate dikinase: Mext_2891.

Reaction sequence 50:
1) L-Proline <=> (S)-1-Pyrroline-5-carboxylate. L-Proline + Quinone <=> (S)-1-Pyrroline-5-carboxylate + Hydroquinone (R01253, EC 1.5.5.2). Catalysed by RHH-type transcriptional regulator, proline utilization regulon repressor / proline dehydrogenase / delta 1-pyrroline-5-carboxylate dehydrogenase: Mext_0319.
2) (S)-1-Pyrroline-5-carboxylate <=> L-Glutamate 5-semialdehyde. L-Glutamate 5-semialdehyde <=> (S)-1-Pyrroline-5-carboxylate + H2O (R03314). Non-enzymatic.
3) L-Glutamate 5-semialdehyde <=> L-Glutamate. L-Glutamate 5-semialdehyde + NADP+ + H2O <=> L-Glutamate + NADPH + H+ (R13148, EC 1.2.1.88). Catalysed by RHH-type transcriptional regulator, proline utilization regulon repressor / proline dehydrogenase / delta 1-pyrroline-5-carboxylate dehydrogenase: Mext_0319.

Reaction sequence 51:
1) UDP-glucose <=> UDP-glucuronate. UDP-glucose + H2O + 2 NAD+ <=> UDP-glucuronate + 2 NADH + 2 H+ (R00286, EC 1.1.1.22). Catalysed by UDPglucose 6-dehydrogenase: Mext_1948, Mext_3028, Mext_3681.
2) UDP-glucuronate <=> UDP-D-galacturonate (R01385, EC 5.1.3.6). Catalysed by UDP-glucuronate 4-epimerase: Mext_3027, Mext_3553.

Reaction sequence 52:
1) UDP-N-acetyl-alpha-D-glucosamine <=> UDP-N-acetyl-D-mannosamine (R00420, EC 5.1.3.14). Catalysed by UDP-N-acetylglucosamine 2-epimerase (non-hydrolysing): Mext_3716.
2) UDP-N-acetyl-D-mannosamine <=> UDP-N-acetyl-D-mannosaminouronate. UDP-N-acetyl-D-mannosamine + 2 NAD+ + H2O <=> UDP-N-acetyl-D-mannosaminouronate + 2 NADH + 2 H+ (R03317, EC 1.1.1.336). Catalysed by UDP-N-acetyl-D-mannosaminuronic acid dehydrogenase: Mext_4618.

Reaction sequence 53 (genes listed for only part of it):
1) Palmitoyl-CoA <=> trans-Hexadec-2-enoyl-CoA. Palmitoyl-CoA + FAD <=> trans-Hexadec-2-enoyl-CoA + FADH2 (R01279, EC 1.3.8.7). Catalysed by acyl-CoA dehydrogenase: Mext_4597.
2) trans-Hexadec-2-enoyl-CoA <=> (S)-3-Hydroxyhexadecanoyl-CoA. (S)-3-Hydroxyhexadecanoyl-CoA <=> trans-Hexadec-2-enoyl-CoA + H2O (R04738, EC 4.2.1.17). Catalysed by 3-hydroxyacyl-CoA dehydrogenase / enoyl-CoA hydratase / 3-hydroxybutyryl-CoA epimerase: Mext_3241.
3) (S)-3-Hydroxyhexadecanoyl-CoA <=> 3-Oxopalmitoyl-CoA. (S)-3-Hydroxyhexadecanoyl-CoA + NAD+ <=> 3-Oxopalmitoyl-CoA + NADH + H+ (R04737, EC 1.1.1.35). Catalysed by 3-hydroxyacyl-CoA dehydrogenase / enoyl-CoA hydratase / 3-hydroxybutyryl-CoA epimerase: Mext_3241.
4) 3-Oxopalmitoyl-CoA <=> Tetradecanoyl-CoA + Acetyl-CoA. Reaction R03991. No gene is listed for this step.
5) Tetradecanoyl-CoA <=> trans-Tetradec-2-enoyl-CoA. Tetradecanoyl-CoA + FAD <=> trans-Tetradec-2-enoyl-CoA + FADH2 (R03990, EC 1.3.8.7). Catalysed by acyl-CoA dehydrogenase: Mext_4597.
6) trans-Tetradec-2-enoyl-CoA <=> (S)-3-Hydroxytetradecanoyl-CoA. (S)-3-Hydroxytetradecanoyl-CoA <=> trans-Tetradec-2-enoyl-CoA + H2O (R04740, EC 4.2.1.17). Catalysed by 3-hydroxyacyl-CoA dehydrogenase / enoyl-CoA hydratase / 3-hydroxybutyryl-CoA epimerase: Mext_3241.
7) (S)-3-Hydroxytetradecanoyl-CoA <=> 3-Oxotetradecanoyl-CoA. (S)-3-Hydroxytetradecanoyl-CoA + NAD+ <=> 3-Oxotetradecanoyl-CoA + NADH (R04739, EC 1.1.1.35). Catalysed by 3-hydroxyacyl-CoA dehydrogenase / enoyl-CoA hydratase / 3-hydroxybutyryl-CoA epimerase: Mext_3241.
8) 3-Oxotetradecanoyl-CoA <=> Lauroyl-CoA + Acetyl-CoA. Reaction R03858. No gene is listed for this step.
9) Lauroyl-CoA <=> 2-trans-Dodecenoyl-CoA. Lauroyl-CoA + FAD <=> 2-trans-Dodecenoyl-CoA + FADH2 (R03857, EC 1.3.8.7). Catalysed by acyl-CoA dehydrogenase: Mext_4597.
10) 2-trans-Dodecenoyl-CoA <=> (S)-3-Hydroxydodecanoyl-CoA. (S)-3-Hydroxydodecanoyl-CoA <=> 2-trans-Dodecenoyl-CoA + H2O (R04170, EC 4.2.1.17). Catalysed by 3-hydroxyacyl-CoA dehydrogenase / enoyl-CoA hydratase / 3-hydroxybutyryl-CoA epimerase: Mext_3241.
11) (S)-3-Hydroxydodecanoyl-CoA <=> 3-Oxododecanoyl-CoA. (S)-3-Hydroxydodecanoyl-CoA + NAD+ <=> 3-Oxododecanoyl-CoA + NADH + H+ (R04741, EC 1.1.1.35). Catalysed by 3-hydroxyacyl-CoA dehydrogenase / enoyl-CoA hydratase / 3-hydroxybutyryl-CoA epimerase: Mext_3241.
12) 3-Oxododecanoyl-CoA <=> Decanoyl-CoA + Acetyl-CoA. Reaction R04742. No gene is listed for this step.
13) Decanoyl-CoA <=> trans-Dec-2-enoyl-CoA. Decanoyl-CoA + FAD <=> trans-Dec-2-enoyl-CoA + FADH2 (R04754, EC 1.3.8.7). Catalysed by acyl-CoA dehydrogenase: Mext_4597.
14) trans-Dec-2-enoyl-CoA <=> (S)-Hydroxydecanoyl-CoA. (S)-Hydroxydecanoyl-CoA <=> trans-Dec-2-enoyl-CoA + H2O (R04744, EC 4.2.1.17). Catalysed by 3-hydroxyacyl-CoA dehydrogenase / enoyl-CoA hydratase / 3-hydroxybutyryl-CoA epimerase: Mext_3241.
15) (S)-Hydroxydecanoyl-CoA <=> 3-Oxodecanoyl-CoA. Reaction R04743. No gene is listed for this step.
16) 3-Oxodecanoyl-CoA <=> Octanoyl-CoA + Acetyl-CoA. Reaction R03778. No gene is listed for this step.
17) Octanoyl-CoA <=> trans-Oct-2-enoyl-CoA. Octanoyl-CoA + FAD <=> trans-Oct-2-enoyl-CoA + FADH2 (R03777, EC 1.3.8.7). Catalysed by acyl-CoA dehydrogenase: Mext_4597.
18) trans-Oct-2-enoyl-CoA <=> (S)-3-Hydroxyoctanoyl-CoA. (S)-3-Hydroxyoctanoyl-CoA <=> trans-Oct-2-enoyl-CoA + H2O (R04746, EC 4.2.1.17). Catalysed by 3-hydroxyacyl-CoA dehydrogenase / enoyl-CoA hydratase / 3-hydroxybutyryl-CoA epimerase: Mext_3241.
19) (S)-3-Hydroxyoctanoyl-CoA <=> 3-Oxooctanoyl-CoA. (S)-3-Hydroxyoctanoyl-CoA + NAD+ <=> 3-Oxooctanoyl-CoA + NADH + H+ (R04745, EC 1.1.1.35). Catalysed by 3-hydroxyacyl-CoA dehydrogenase / enoyl-CoA hydratase / 3-hydroxybutyryl-CoA epimerase: Mext_3241.
20) 3-Oxooctanoyl-CoA <=> Hexanoyl-CoA + Acetyl-CoA. Reaction R04747. No gene is listed for this step.
21) Hexanoyl-CoA <=> trans-Hex-2-enoyl-CoA. Hexanoyl-CoA + FAD <=> trans-Hex-2-enoyl-CoA + FADH2 (R04751, EC 1.3.8.7). Catalysed by acyl-CoA dehydrogenase: Mext_4597.
22) trans-Hex-2-enoyl-CoA <=> (S)-Hydroxyhexanoyl-CoA. (S)-Hydroxyhexanoyl-CoA <=> trans-Hex-2-enoyl-CoA + H2O (R04749, EC 4.2.1.17). Catalysed by 3-hydroxyacyl-CoA dehydrogenase / enoyl-CoA hydratase / 3-hydroxybutyryl-CoA epimerase: Mext_3241.
23) (S)-Hydroxyhexanoyl-CoA <=> 3-Oxohexanoyl-CoA. (S)-Hydroxyhexanoyl-CoA + NAD+ <=> 3-Oxohexanoyl-CoA + NADH + H+ (R04748, EC 1.1.1.35). Catalysed by 3-hydroxyacyl-CoA dehydrogenase / enoyl-CoA hydratase / 3-hydroxybutyryl-CoA epimerase: Mext_3241.
24) 3-Oxohexanoyl-CoA <=> Butanoyl-CoA + Acetyl-CoA. Acetyl-CoA + Butanoyl-CoA <=> CoA + 3-Oxohexanoyl-CoA (R01177, EC 2.3.1.9). Catalysed by acetyl-CoA C-acetyltransferase: Mext_3244, Mext_3469.
25) Butanoyl-CoA <=> Crotonoyl-CoA. Butanoyl-CoA + FAD <=> FADH2 + Crotonoyl-CoA (R01175, EC 1.3.8.7). Catalysed by acyl-CoA dehydrogenase: Mext_4597.
26) Crotonoyl-CoA <=> (S)-3-Hydroxybutanoyl-CoA. (S)-3-Hydroxybutanoyl-CoA <=> Crotonoyl-CoA + H2O (R03026, EC 4.2.1.17). Catalysed by 3-hydroxyacyl-CoA dehydrogenase / enoyl-CoA hydratase / 3-hydroxybutyryl-CoA epimerase: Mext_3241.
27) (S)-3-Hydroxybutanoyl-CoA <=> Acetoacetyl-CoA. (S)-3-Hydroxybutanoyl-CoA + NAD+ <=> Acetoacetyl-CoA + NADH + H+ (R01975, EC 1.1.1.35). Catalysed by 3-hydroxyacyl-CoA dehydrogenase / enoyl-CoA hydratase / 3-hydroxybutyryl-CoA epimerase: Mext_3241.
28) Acetoacetyl-CoA <=> Acetyl-CoA. 2 Acetyl-CoA <=> CoA + Acetoacetyl-CoA (R00238, EC 2.3.1.9). Catalysed by acetyl-CoA C-acetyltransferase: Mext_3244, Mext_3469.

Reaction sequence 54 (genes listed for only part of it):
1) Acetyl-CoA <=> Acetoacetyl-CoA. Reaction R00238 (Mext_3244, Mext_3469), as in step 28 of reaction sequence 53.
2) Acetoacetyl-CoA <=> (R)-3-Hydroxybutanoyl-CoA. (R)-3-Hydroxybutanoyl-CoA + NADP+ <=> Acetoacetyl-CoA + NADPH + H+ (R01977, EC 1.1.1.36). Catalysed by acetoacetyl-CoA reductase: Mext_3470.
3) (R)-3-Hydroxybutanoyl-CoA <=> Crotonoyl-CoA. (R)-3-Hydroxybutanoyl-CoA <=> Crotonoyl-CoA + H2O (R03027, EC 4.2.1.55). Catalysed by 3-hydroxybutyryl-CoA dehydratase: Mext_3444.
4) Crotonoyl-CoA <=> (2S)-Ethylmalonyl-CoA. (2S)-Ethylmalonyl-CoA + NADP+ <=> Crotonoyl-CoA + CO2 + NADPH + H+ (R09291, EC 1.3.1.85). Catalysed by crotonyl-CoA carboxylase/reductase: Mext_0288.
5) (2S)-Ethylmalonyl-CoA <=> (2R)-Ethylmalonyl-CoA (R09979, EC 5.1.99.1). Catalysed by methylmalonyl-CoA/ethylmalonyl-CoA epimerase: Mext_1069.
6) (2R)-Ethylmalonyl-CoA <=> (2S)-Methylsuccinyl-CoA (R09292, EC 5.4.99.63). Catalysed by ethylmalonyl-CoA mutase: Mext_0290.
7) (2S)-Methylsuccinyl-CoA <=> 2-Methylfumaryl-CoA. (2S)-Methylsuccinyl-CoA + Electron-transferring flavoprotein <=> 2-Methylfumaryl-CoA + Reduced electron-transferring flavoprotein (R09293, EC 1.3.8.12). Catalysed by (2S)-methylsuccinyl-CoA dehydrogenase: Mext_2228.
8) 2-Methylfumaryl-CoA <=> L-erythro-3-Methylmalyl-CoA. L-erythro-3-Methylmalyl-CoA <=> 2-Methylfumaryl-CoA + H2O (R05076, EC 4.2.1.148). Catalysed by 2-methylfumaryl-CoA hydratase: Mext_3781.
9) L-erythro-3-Methylmalyl-CoA <=> Propanoyl-CoA + Glyoxylate. Propanoyl-CoA + Glyoxylate <=> L-erythro-3-Methylmalyl-CoA (R00934, EC 4.1.3.24). Catalysed by malyl-CoA/(S)-citramalyl-CoA lyase: Mext_1802, Mext_3917.
10) Glyoxylate <=> L-Malyl-CoA. Reaction R00473 (Mext_1802, Mext_3917), as in step 9 of reaction sequence 8.
11) L-Malyl-CoA <=> (S)-Malate. Reaction R10612. No gene is listed for this step.
12) From the product of step 9: Propanoyl-CoA <=> (S)-Methylmalonyl-CoA. Reaction R01859 (Mext_2996, Mext_0282), as in step 1 of reaction sequence 39.
13) (S)-Methylmalonyl-CoA <=> (R)-Methylmalonyl-CoA. Reaction R02765 (Mext_1069), as in step 2 of reaction sequence 39.
14) (R)-Methylmalonyl-CoA <=> Succinyl-CoA. Reaction R00833 (Mext_2388, Mext_4794), as in step 3 of reaction sequence 39.

Reaction sequence 55 (genes listed for only part of it):
1) CO2 + D-Ribulose 1,5-bisphosphate <=> 3-Phospho-D-glycerate. Reaction R00024. No gene is listed for this step.
2) 3-Phospho-D-glycerate <=> 3-Phospho-D-glyceroyl phosphate. Reaction R01512 (Mext_2368), as in step 4 of reaction sequence 10.
3) 3-Phospho-D-glyceroyl phosphate <=> D-Glyceraldehyde 3-phosphate. Reaction R01061 (Mext_2366), as in step 5 of reaction sequence 10.
4) D-Glyceraldehyde 3-phosphate <=> Glycerone phosphate. Reaction R01015 (Mext_4666), as in step 6 of reaction sequence 10.
5) D-Glyceraldehyde 3-phosphate + Glycerone phosphate <=> D-Fructose 1,6-bisphosphate. Reaction R01068 (Mext_2369), as in step 7 of reaction sequence 10.
6) D-Fructose 1,6-bisphosphate <=> D-Fructose 6-phosphate. Reaction R00762 (Mext_0979, Mext_1966), as in step 8 of reaction sequence 10.
7) D-Fructose 6-phosphate + D-Glyceraldehyde 3-phosphate <=> D-Erythrose 4-phosphate + D-Xylulose 5-phosphate. Reaction R01067 (Mext_2091, Mext_2092, Mext_4501), as in step 8 of reaction sequence 3.
8) D-Erythrose 4-phosphate + Glycerone phosphate <=> Sedoheptulose 1,7-bisphosphate. Sedoheptulose 1,7-bisphosphate <=> Glycerone phosphate + D-Erythrose 4-phosphate (R01829, EC 4.1.2.13). Catalysed by fructose-bisphosphate aldolase, class II: Mext_2369.
9) From the product of step 7: D-Erythrose 4-phosphate + D-Fructose 6-phosphate <=> Sedoheptulose 7-phosphate + D-Glyceraldehyde 3-phosphate. Reaction R08575 (Mext_4502), as in step 7 of reaction sequence 3.
10) From the product of step 8: Sedoheptulose 1,7-bisphosphate <=> Sedoheptulose 7-phosphate. Sedoheptulose 1,7-bisphosphate + H2O <=> Sedoheptulose 7-phosphate + Orthophosphate (R01845, EC 3.1.3.11, 3.1.3.37). Catalysed by fructose-1,6-bisphosphatase II / sedoheptulose-1,7-bisphosphatase: Mext_1966.
11) Sedoheptulose 7-phosphate + D-Glyceraldehyde 3-phosphate <=> D-Ribose 5-phosphate + D-Xylulose 5-phosphate. Reaction R01641 (Mext_2091, Mext_2092, Mext_4501), as in step 6 of reaction sequence 3.
12) D-Ribose 5-phosphate <=> D-Ribulose 5-phosphate. Reaction R01056 (Mext_2298), as in step 5 of reaction sequence 3.
13) From the product of step 11: D-Xylulose 5-phosphate <=> D-Ribulose 5-phosphate. Reaction R01529 (Mext_0991), as in step 4 of reaction sequence 3.
14) D-Ribulose 5-phosphate <=> D-Ribulose 1,5-bisphosphate. ATP + D-Ribulose 5-phosphate <=> ADP + D-Ribulose 1,5-bisphosphate (R01523, EC 2.7.1.19). Catalysed by phosphoribulokinase: Mext_0980.

Reaction sequence 56 (genes listed for only part of it):
1) Acetyl-CoA <=> Malonyl-CoA. Reaction R00742 (Mext_1096, Mext_4731, Mext_4445, Mext_1095), as in step 1 of reaction sequence 32.
2) Malonyl-CoA <=> 3-Oxopropanoate. Reaction R00740. No gene is listed for this step.
3) 3-Oxopropanoate <=> 3-Hydroxypropanoate. Reaction R09289. No gene is listed for this step.
4) 3-Hydroxypropanoate <=> 3-Hydroxypropionyl-CoA. Reaction R09286. No gene is listed for this step.
5) 3-Hydroxypropionyl-CoA <=> Propenoyl-CoA. 3-Hydroxypropionyl-CoA <=> Propenoyl-CoA + H2O (R03045, EC 4.2.1.17). Catalysed by 3-hydroxyacyl-CoA dehydrogenase / enoyl-CoA hydratase / 3-hydroxybutyryl-CoA epimerase: Mext_3241.
6) Propenoyl-CoA <=> Propanoyl-CoA. Propanoyl-CoA + NADP+ <=> Propenoyl-CoA + NADPH + H+ (R00919, EC 1.3.1.-). Catalysed by acrylyl-CoA reductase (NADPH): Mext_3877.
7) Propanoyl-CoA <=> (S)-Methylmalonyl-CoA. Reaction R01859 (Mext_2996, Mext_0282), as in step 1 of reaction sequence 39.
8) (S)-Methylmalonyl-CoA <=> (R)-Methylmalonyl-CoA. Reaction R02765 (Mext_1069), as in step 2 of reaction sequence 39.
9) (R)-Methylmalonyl-CoA <=> Succinyl-CoA. Reaction R00833 (Mext_2388, Mext_4794), as in step 3 of reaction sequence 39.
10) Succinyl-CoA <=> Succinate. Reaction R00406. No gene is listed for this step.
11) Succinate <=> Fumarate. Reaction R02164 (Mext_3602, Mext_3604, Mext_3600, Mext_3601), as in step 8 of reaction sequence 2.
12) Fumarate <=> (S)-Malate. Reaction R01082 (Mext_1449, Mext_2664), as in step 9 of reaction sequence 2.
13) (S)-Malate <=> L-Malyl-CoA. Reaction R00406. No gene is listed for this step.
14) L-Malyl-CoA <=> Acetyl-CoA + Glyoxylate. Reaction R00473 (Mext_1802, Mext_3917), as in step 9 of reaction sequence 8.
15) From the product of step 6: Propanoyl-CoA <=> L-erythro-3-Methylmalyl-CoA. Reaction R00934 (Mext_1802, Mext_3917), as in step 9 of reaction sequence 54.
16) L-erythro-3-Methylmalyl-CoA <=> 2-Methylfumaryl-CoA. Reaction R05076 (Mext_3781), as in step 8 of reaction sequence 54.
17) 2-Methylfumaryl-CoA <=> 3-Methylfumaryl-CoA. Reaction R09283. No gene is listed for this step.
18) 3-Methylfumaryl-CoA <=> (3S)-Citramalyl-CoA. Reaction R09282. No gene is listed for this step.
19) (3S)-Citramalyl-CoA <=> Acetyl-CoA + Pyruvate (R00237, EC 4.1.3.25). Catalysed by malyl-CoA/(S)-citramalyl-CoA lyase: Mext_1802, Mext_3917.

Reaction sequence 57 (genes listed for only part of it):
1) GTP <=> Formamidopyrimidine nucleoside triphosphate. Reaction R00428 (Mext_2265), as in step 1 of reaction sequence 11.
2) Formamidopyrimidine nucleoside triphosphate <=> 2,5-Diaminopyrimidine nucleoside triphosphate. Reaction R05046 (Mext_2265), as in step 2 of reaction sequence 11.
3) 2,5-Diaminopyrimidine nucleoside triphosphate <=> 2,5-Diamino-6-(5'-triphosphoryl-3',4'-trihydroxy-2'-oxopentyl)-amino-4-oxopyrimidine. Reaction R05048 (Mext_2265), as in step 3 of reaction sequence 11.
4) 2,5-Diamino-6-(5'-triphosphoryl-3',4'-trihydroxy-2'-oxopentyl)-amino-4-oxopyrimidine <=> 7,8-Dihydroneopterin 3'-triphosphate. Reaction R04639 (Mext_2265), as in step 4 of reaction sequence 11.
5) 7,8-Dihydroneopterin 3'-triphosphate <=> Dihydroneopterin phosphate. Reaction R04638. No gene is listed for this step.
6) Dihydroneopterin phosphate <=> 7,8-Dihydroneopterin. Reaction R04621. No gene is listed for this step.
7) 7,8-Dihydroneopterin <=> 6-(Hydroxymethyl)-7,8-dihydropterin. 7,8-Dihydroneopterin <=> Glycolaldehyde + 6-(Hydroxymethyl)-7,8-dihydropterin (R03504, EC 4.1.2.25). Catalysed by 7,8-dihydroneopterin aldolase/epimerase/oxygenase: Mext_1813.
8) 6-(Hydroxymethyl)-7,8-dihydropterin <=> 6-Hydroxymethyl-7,8-dihydropterin diphosphate. ATP + 6-(Hydroxymethyl)-7,8-dihydropterin <=> AMP + 6-Hydroxymethyl-7,8-dihydropterin diphosphate (R03503, EC 2.7.6.3). Catalysed by 2-amino-4-hydroxy-6-hydroxymethyldihydropteridine diphosphokinase: Mext_1812.
9) From the product of step 7: 6-(Hydroxymethyl)-7,8-dihydropterin <=> Dihydropteroate. 6-(Hydroxymethyl)-7,8-dihydropterin + 4-Aminobenzoate <=> Dihydropteroate + H2O (R03066, EC 2.5.1.15). Catalysed by dihydropteroate synthase: Mext_1814.
10) From the product of step 8: 6-Hydroxymethyl-7,8-dihydropterin diphosphate <=> Dihydropteroate. 6-Hydroxymethyl-7,8-dihydropterin diphosphate + 4-Aminobenzoate <=> Diphosphate + Dihydropteroate (R03067, EC 2.5.1.15). Catalysed by dihydropteroate synthase: Mext_1814.
11) Dihydropteroate <=> Dihydrofolate. ATP + Dihydropteroate + L-Glutamate <=> ADP + Orthophosphate + Dihydrofolate (R02237, EC 6.3.2.12, 6.3.2.17). Catalysed by dihydrofolate synthase / folylpolyglutamate synthase: Mext_4444.
12) Dihydrofolate <=> Tetrahydrofolate. Tetrahydrofolate + NAD+ <=> Dihydrofolate + NADH + H+ (R00936, EC 1.5.1.3). Catalysed by dihydrofolate reductase: Mext_2659. Alternatively: Tetrahydrofolate + NADP+ <=> Dihydrofolate + NADPH + H+ (R00939, EC 1.5.1.3). Catalysed by dihydrofolate reductase: Mext_2659.

Reaction sequence 58:
1) Uroporphyrinogen III <=> Precorrin 2. 2 S-Adenosyl-L-methionine + Uroporphyrinogen III <=> 2 S-Adenosyl-L-homocysteine + Precorrin 2 (R03194, EC 2.1.1.107). Catalysed by uroporphyrin-III C-methyltransferase / precorrin-2 dehydrogenase / sirohydrochlorin ferrochelatase: Mext_3223.
2) Precorrin 2 <=> Precorrin 3A. S-Adenosyl-L-methionine + Precorrin 2 <=> S-Adenosyl-L-homocysteine + Precorrin 3A + H+ (R03948, EC 2.1.1.130). Catalysed by precorrin-2/cobalt-factor-2 C20-methyltransferase: Mext_1436.
3) Precorrin 3A <=> Precorrin 3B. Precorrin 3A + Oxygen + NADH + H+ <=> Precorrin 3B + NAD+ + H2O (R05217, EC 1.14.13.83). Catalysed by precorrin-3B synthase: Mext_1438.
4) Precorrin 3B <=> Precorrin 4. S-Adenosyl-L-methionine + Precorrin 3B <=> S-Adenosyl-L-homocysteine + Precorrin 4 (R05180, EC 2.1.1.131). Catalysed by precorrin-3B C17-methyltransferase / cobalt-factor III methyltransferase: Mext_1435.
5) Precorrin 4 <=> Precorrin 5. S-Adenosyl-L-methionine + Precorrin 4 <=> S-Adenosyl-L-homocysteine + Precorrin 5 (R05181, EC 2.1.1.133). Catalysed by precorrin-4/cobalt-precorrin-4 C11-methyltransferase: Mext_1039.
6) Precorrin 5 <=> Precorrin 6X. Precorrin 6X + Acetate + S-Adenosyl-L-homocysteine <=> Precorrin 5 + S-Adenosyl-L-methionine + H2O (R05219, EC 2.1.1.152). Catalysed by precorrin-6A synthase: Mext_3385.
7) Precorrin 6X <=> Precorrin 6Y. Precorrin 6Y + NADP+ <=> Precorrin 6X + NADPH + H+ (R05150, EC 1.3.1.54). Catalysed by precorrin-6A/cobalt-precorrin-6A reductase: Mext_4722.
8) Precorrin 6Y <=> Precorrin 8X. 2 S-Adenosyl-L-methionine + Precorrin 6Y <=> 2 S-Adenosyl-L-homocysteine + Precorrin 8X + CO2 (R05149, EC 2.1.1.132). Catalysed by precorrin-6B C5,15-methyltransferase / cobalt-precorrin-6B C5,C15-methyltransferase: Mext_1034.
9) Precorrin 8X <=> Hydrogenobyrinate (R05177, EC 5.4.99.61). Catalysed by precorrin-8X/cobalt-precorrin-8 methylmutase: Mext_1437.
10) Hydrogenobyrinate <=> Hydrogenobyrinate a,c diamide. Hydrogenobyrinate + 2 L-Glutamine + 2 ATP + 2 H2O <=> Hydrogenobyrinate a,c diamide + 2 Orthophosphate + 2 L-Glutamate + 2 ADP (R05224, EC 6.3.5.9). Catalysed by cobyrinic acid a,c-diamide synthase: Mext_1040.
11) Hydrogenobyrinate a,c diamide <=> Cob(II)yrinate a,c diamide. Hydrogenobyrinate a,c diamide + Cobalt ion + ATP + H2O <=> Cob(II)yrinate a,c diamide + Orthophosphate + ADP + H+ (R05227, EC 6.6.1.2). Catalysed by cobaltochelatase CobN: Mext_1439; cobaltochelatase CobS: Mext_3230; cobaltochelatase CobT: Mext_3229.

Reaction sequence 59 (genes listed for only part of it):
1) Uroporphyrinogen III <=> Precorrin 2. Reaction R03194 (Mext_3223), as in step 1 of reaction sequence 58.
2) Precorrin 2 <=> Sirohydrochlorin. Precorrin 2 + NAD+ <=> Sirohydrochlorin + NADH + H+ (R03947, EC 1.3.1.76). Catalysed by uroporphyrin-III C-methyltransferase / precorrin-2 dehydrogenase / sirohydrochlorin ferrochelatase: Mext_3223.
3) Sirohydrochlorin <=> Cobalt-sirohydrochlorin. Reaction R05807. No gene is listed for this step.
4) Cobalt-sirohydrochlorin <=> Cobalt-factor III. Cobalt-sirohydrochlorin + S-Adenosyl-L-methionine <=> Cobalt-factor III + S-Adenosyl-L-homocysteine (R05808, EC 2.1.1.151). Catalysed by precorrin-2/cobalt-factor-2 C20-methyltransferase: Mext_1436.

This pathway is Metabolic pathways - Methylorubrum extorquens PA1.
KEGG pathway mex01100
